One subsystem of Path2Models BMID000000141659, a genome-scale metabolic model of Pseudoxanthomonas suwonensis (strain 11-1): 26 reactions and 46 genes.
The model assigns no subsystems; reactions are grouped by the KEGG pathway of their KEGG reaction, so a group may be only a fragment of its pathway. Arrows are two-way because the pipeline did not curate directions.

- ADP + phosphate + succinyl-CoA(5-) <=> CoA + succinate(2-) + ATP in the intracellular. Succinate:CoA ligase (ADP-forming) (EC 6.2.1.4, 6.2.1.5), encoded by Psesu_0555 or Psesu_0556.
- H(+) + succinate(2-) + FAD <=> H(+) + FADH2 + fumarate(2-) in the intracellular. Succinate:(acceptor) oxidoreductase (EC 1.3.5.1, 1.3.99.1), encoded by Psesu_1296 or Psesu_1297 or Psesu_1298 or Psesu_1299.
- H2O + fumarate(2-) <=> (S)-malate in the intracellular. (S)-malate hydro-lyase (fumarate-forming) (EC 4.2.1.2), encoded by Psesu_1757 or Psesu_1779.
- H(+) + NADH(2-) + oxaloacetate <=> NAD(+) + (S)-malate in the intracellular. (S)-malate:NAD+ oxidoreductase (EC 1.1.1.299, 1.1.1.37, 1.1.1.38), encoded by Psesu_2303.
- succinyl-CoA(5-) + (S)-malate <=> (S)-malyl-CoA + succinate(2-) in the intracellular. succinyl-CoA:malate CoA-transferase (EC 2.8.3.-), encoded by Psesu_0555 or Psesu_0556.
- H(+) + NADH(2-) + acetoacetyl-CoA(4-) <=> (S)-3-hydroxybutanoyl-CoA(4-) + NAD(+) in the intracellular. (S)-3-Hydroxybutanoyl-CoA:NAD+ oxidoreductase (EC 1.1.1.157, 1.1.1.211, 1.1.1.35), encoded by Psesu_1392 or Psesu_1994.
- H2O + crotonoyl-CoA(4-) <=> (S)-3-hydroxybutanoyl-CoA(4-) in the intracellular. (S)-3-Hydroxybutanoyl-CoA hydro-lyase (EC 4.2.1.-, 4.2.1.116, 4.2.1.17, 4.2.1.55), encoded by Psesu_1994 or Psesu_0959.
- H(+) + NADH(2-) + (6R)-5,10-methylenetetrahydrofolate <=> 5-methyltetrahydrofolate(2-) + NAD(+) in the intracellular. 5-methyltetrahydrofolate:NAD+ oxidoreductase (EC 1.5.1.20), encoded by Psesu_0492.
- H2O + cis-aconitate(3-) <=> isocitrate(3-) in the intracellular. isocitrate hydro-lyase (cis-aconitate-forming) (EC 4.2.1.3), encoded by Psesu_0348 or Psesu_1694 or Psesu_1697.
- CO(2) + 2-oxoglutarate + NADPH <=> NADP(+) + isocitrate(3-) in the intracellular. Isocitrate:NADP+ oxidoreductase (decarboxylating) (EC 1.1.1.42), encoded by Psesu_3064 or Psesu_2047.
- H(+) + 3-oxopropanoate + NADPH <=> NADP(+) + 3-hydroxypropanoate in the intracellular. 3-hydroxypropionate:NADP+ oxidoreductase (EC 1.1.1.-, 1.1.1.298), encoded by Psesu_0423.
- H(+) + malonyl-CoA(5-) + NADPH <=> CoA + 3-oxopropanoate + NADP(+) in the intracellular. 3-oxopropanoate:NADP+ oxidoreductase (CoA-malonylating) (EC 1.2.1.-, 1.2.1.18, 1.2.1.75), encoded by Psesu_2114.
- (6R)-5,10-methylenetetrahydrofolate + NADP(+) <=> (6R)-5,10-methenyltetrahydrofolate + NADPH in the intracellular. 5,10-methylenetetrahydrofolate:NADP+ oxidoreductase (EC 1.5.1.5), encoded by Psesu_1406.
- H2O + (6R)-5,10-methenyltetrahydrofolate <=> H(+) + 10-formyltetrahydrofolate(2-) in the intracellular. 5,10-Methenyltetrahydrofolate 5-hydrolase (decyclizing) (EC 3.5.4.9, 6.3.4.3), encoded by Psesu_1406.
- ATP + formate + (6S)-5,6,7,8-tetrahydrofolate <=> 10-formyltetrahydrofolate(2-) + ADP + phosphate in the intracellular. Formate:tetrahydrofolate ligase (ADP-forming) (EC 3.5.4.9, 6.3.4.3), encoded by Psesu_0402 or Psesu_1076 or Psesu_2134.
- H2O + cis-aconitate(3-) <=> citrate in the intracellular. citrate hydro-lyase (cis-aconitate-forming) (EC 4.2.1.3, 4.2.1.4), encoded by Psesu_0348 or Psesu_1694 or Psesu_1697.
- CoA + citrate + ATP <=> acetyl-CoA(4-) + oxaloacetate + ADP + phosphate in the intracellular. acetyl-CoA:oxaloacetate C-acetyltransferase [(pro-S)-carboxymethyl-forming, ADP-phosphorylating] (EC 2.3.3.8, 4.1.3.6), encoded by Psesu_0696 or Psesu_2283.
- diphosphate(3-) + AMP + acetyl-CoA(4-) <=> CoA + acetate + ATP in the intracellular. Acetate:CoA ligase (AMP-forming) (EC 6.2.1.1), encoded by Psesu_0239.
- CoA + acetoacetyl-CoA(4-) <=> 2 acetyl-CoA(4-) in the intracellular. Acetyl-CoA:acetyl-CoA C-acetyltransferase (EC 2.3.1.16, 2.3.1.9), encoded by Psesu_0097 or Psesu_1637.
- H(+) + malonyl-CoA(5-) + ADP + phosphate <=> acetyl-CoA(4-) + ATP + bicarbonate in the intracellular. Acetyl-CoA:carbon-dioxide ligase (ADP-forming) (EC 6.4.1.2), encoded by Psesu_0406 or Psesu_0408 or Psesu_1850 or Psesu_2217.
- H(+) + CO(2) + reduced ferredoxin + acetyl-CoA(4-) <=> CoA + oxidized ferredoxin + pyruvate in the intracellular. pyruvate:ferredoxin 2-oxidoreductase (CoA-acetylating) (EC 1.2.7.-, 1.2.7.1), encoded by Psesu_0310 or Psesu_0311 or Psesu_1786 or Psesu_2521 or Psesu_2522 or Psesu_2523 or Psesu_2721.
- 2 H(+) + CO(2) + 2 reduced ferredoxin + succinyl-CoA(5-) <=> CoA + 2 oxidized ferredoxin + 2-oxoglutarate in the intracellular. 2-oxoglutarate:ferredoxin oxidoreductase (decarboxylating) (EC 1.2.7.3), encoded by Psesu_0311 or Psesu_1784 or Psesu_1785 or Psesu_1786.
- H2O + pyruvate + ATP <=> 2 H(+) + AMP + phosphoenolpyruvate + phosphate in the intracellular. ATP:pyruvate,water phosphotransferase (EC 2.7.9.2), encoded by Psesu_1439 or Psesu_2403.
- H(+) + oxaloacetate + phosphate <=> CO(2) + H2O + phosphoenolpyruvate in the intracellular. phosphate:oxaloacetate carboxy-lyase (adding phosphate;phosphoenolpyruvate-forming) (EC 4.1.1.31), encoded by Psesu_0497.
- succinyl-CoA(5-) <=> (R)-methylmalonyl-CoA(5-) in the intracellular. (R)-Methylmalonyl-CoA CoA-carbonylmutase (EC 5.4.99.2), encoded by Psesu_1629.
- H2O + acryloyl-CoA(4-) <=> 3-hydroxypropanoyl-CoA(4-) in the intracellular. 3-Hydroxypropionyl-CoA hydro-lyase (EC 4.2.1.116, 4.2.1.17), encoded by Psesu_1994.

Subsystem: Carbon fixation pathways in prokaryotes